One subsystem of blankName (kaist-sbml/BtaSBML2964), a genome-scale metabolic model of Homo sapiens: 8 reactions and 4 genes.

reaction | equation | compartment | EC | gene rule | PMID
MAR06397 | H+ + lipoic acid + NADH ⇌ dihydrolipoate + NAD+ | cytosol | 1.8.1.4 | DLD | -
MAR06398 | ATP + H+ + lipoic acid → lipoyl-AMP + PPi | cytosol | 2.7.7.63 | LIPT1 | 10103005
MAR06399 | apoA1 + lipoyl-AMP → [protein]-N6-(lipoyl)lysine + AMP + H+ | cytosol | 2.7.7.63 | LIPT1 | -
protein N6-(dihydrolipoyl)lysine:NAD+ oxidoreductase | [protein]-N6-(lipoyl)lysine + H+ + NADH ⇌ [protein]-N6-(dihydrolipoyl)lysine + NAD+ | cytosol | 1.8.1.4 | DLD | -
MAR06400 | 5 H+ + 7 NADPH + octanoyl-[ACP] + 2 PAPS + 2 SAM → 2 5-deoxyadenosine + 6 H2O + lipoyl-[ACP] + 2 methionine + 7 NADP+ + 2 PAP | cytosol | 2.8.1.8, 2.3.1.181 | LIAS or LIPT2 | -
lipoyl-[acp]:protein N6-lipoyltransferase | apoA1 + lipoyl-[ACP] → [ACP] + [protein]-N6-(lipoyl)lysine | cytosol | 2.3.1.181 | LIPT2 | -
octanoyl-[acp]:protein N6-octanoyltransferase | apoA1 + octanoyl-[ACP] → [ACP] + [protein]-N6-(octanoyl)lysine | cytosol | 2.3.1.181 | LIPT2 | -
[protein]-N6-(octanoyl)-L-lysine:an [Fe-S] cluster scaffold protein carrying a [4Fe-4S]2+ cluster sulfurtransferase | [protein]-N6-(octanoyl)lysine + 5 H+ + 7 NADPH + 2 PAPS + 2 SAM → [protein]-N6-(lipoyl)lysine + 2 5-deoxyadenosine + 6 H2O + 2 methionine + 7 NADP+ + 2 PAP | cytosol | 2.8.1.8 | LIAS | -

Subsystem: Lipoic acid metabolism